Riboflavin metabolism in Escherichia coli O55:H7 (strain CB9615 / EPEC)
Subsystem of Path2Models BMID000000141522, a genome-scale metabolic model of Escherichia coli O55:H7 (strain CB9615 / EPEC). It holds 14 reactions and 17 genes.
The model assigns no subsystems; reactions are grouped by the KEGG pathway of their KEGG reaction, so a group may be only a fragment of its pathway. Arrows are two-way because the pipeline did not curate directions.

reaction | equation | compartment | EC | gene rule | PMID
MNXR55426_i: ATP:FMN adenylyltransferase | H(+) + ATP + flavin mononucleotide <=> diphosphate(3-) + FAD | intracellular | 2.7.7.2 | G2583_0026 or MetaCyc_GI1N_25_MONOMER | -
MNXR2835_i: GTP 7,8-8,9-dihydrolase (diphosphate-forming) | 3 H2O + GTP <=> 2 H(+) + diphosphate(3-) + formate + 2,5-diamino-4-hydroxy-6-(5-phosphonatoribosylamino)pyrimidine(3-) | intracellular | 3.5.4.25 | G2583_1618 or MetaCyc_GI1N_2697_MONOMER | -
MNXR1583_i: 2,5-Diamino-6-hydroxy-4-(5-phosphoribosylamino)-pyrimidine 2-aminohydrolase | H(+) + H2O + 2,5-diamino-4-hydroxy-6-(5-phosphonatoribosylamino)pyrimidine(3-) <=> NH4(+) + 5-amino-6-(5-phospho-D-ribosylamino)uracil | intracellular | 3.5.4.26 | G2583_0525 or MetaCyc_GI1N_525_MONOMER | -
MNXR745_i: 5-amino-6-(5-phosphoribitylamino)uracil:NADP+ 1'-oxidoreductase | H(+) + 5-amino-6-(5-phospho-D-ribosylamino)uracil + NADPH <=> 5-amino-6-(5-phospho-D-ribitylamino)uracil + NADP(+) | intracellular | 1.1.1.193 | G2583_0525 or MetaCyc_GI1N_525_MONOMER | -
MNXR4352_i: R07280 | 5-amino-6-(D-ribitylamino)uracil + phosphate <=> 5-amino-6-(5-phospho-D-ribitylamino)uracil + H2O | intracellular | 3.1.3.- | - | -
MNXR55424_i: FMNH2:NADP+ oxidoreductase | 2 H(+) + flavin mononucleotide + NADPH <=> FMNH2 + NADP(+) | intracellular | 1.5.1.-, 1.5.1.29, 1.5.1.38, 1.5.1.39 | G2583_1172 or G2583_4642 or MetaCyc_GI1N_1170_MONOMER | -
MNXR55427_i: FMNH2:NAD+ oxidoreductase | 2 H(+) + NADH(2-) + flavin mononucleotide <=> FMNH2 + NAD(+) | intracellular | 1.5.1.-, 1.5.1.29, 1.5.1.39, 1.5.1.41, 1.5.1.42 | G2583_4642 or G2583_1172 | -
MNXR55201_i: D-ribulose 5-phosphate formate-lyase (L-3,4-dihydroxybutan-2-one 4-phosphate-forming) | H(+) + 1-deoxy-L-glycero-tetrulose 4-phosphate + formate <=> D-ribulose 5-phosphate(2-) | intracellular | 4.1.99.12 | G2583_3768 or MetaCyc_GI1N_3770_MONOMER | -
MNXR54973_i: riboflavin-5-phosphate phosphohydrolase (acid optimum) | H2O + flavin mononucleotide <=> riboflavin + phosphate | intracellular | 3.1.3.-, 3.1.3.2 | G2583_1215 or G2583_4880 | -
MNXR55877_i: ATP:riboflavin 5'-phosphotransferase | H(+) + flavin mononucleotide + ADP <=> riboflavin + ATP | intracellular | 2.7.1.26 | G2583_0026 or MetaCyc_GI1N_25_MONOMER | -
MNXR4584_i: 6,7-Dimethyl-8-(1-D-ribityl)lumazine:6,7-dimethyl-8-(1-D-ribityl)lumazine 2,3-butanediyltransferase | H(+) + riboflavin + 5-amino-6-(D-ribitylamino)uracil <=> H(+) + 2 6,7-dimethyl-8-(1-D-ribityl)lumazine | intracellular | 2.5.1.9 | G2583_2057 or MetaCyc_GI1N_2056_MONOMER | -
MNXR55878_i: 5-amino-6-(D-ribitylamino)uracil butanedionetransferase | H(+) + 6,7-dimethyl-8-(1-D-ribityl)lumazine + 2 H2O + phosphate <=> H(+) + 1-deoxy-L-glycero-tetrulose 4-phosphate + 5-amino-6-(D-ribitylamino)uracil | intracellular | 2.5.1.78, 2.5.1.9 | G2583_0526 or MetaCyc_GI1N_526_MONOMER | -
MNXR57281_i: CTP:riboflavin 5'-phosphotransferase | H(+) + CDP + flavin mononucleotide <=> riboflavin + CTP(3-) | intracellular | 2.7.1.161 | G2583_0026 | -
MNXR57056_i: GTP 8,9-hydrolase (phosphate-forming) | 3 H2O + GTP <=> 2 H(+) + 2-amino-5-formylamino-6-(1-D-ribosylamino)pyrimidin-4(3H)-one 5'-phosphate + 2 phosphate | intracellular | 3.5.4.29 | MetaCyc_GI1N_2697_MONOMER | -